A KEGG organism pathway
Organism: Neurospora tetrasperma (Eukaryotes > Fungi > Ascomycetes > Sordariomycetes) (part 4 of 11)
Projected from a reference pathway through KEGG orthologs, so not all of it need apply to this organism.

[Reaction sequence 54 (genes listed for only part of it)]
Step 7: (S)-3-Hydroxytetradecanoyl-CoA <=> 3-Oxotetradecanoyl-CoA. Reaction R04739. No gene is listed for this step.
Step 8: 3-Oxotetradecanoyl-CoA <=> Lauroyl-CoA + Acetyl-CoA. Lauroyl-CoA + Acetyl-CoA <=> CoA + 3-Oxotetradecanoyl-CoA (R03858, EC 2.3.1.16). Catalysed by acetyl-CoA acyltransferase 1: NEUTE1DRAFT_68512, NEUTE1DRAFT_77879, NEUTE1DRAFT_87502.
Step 9: Lauroyl-CoA <=> 2-trans-Dodecenoyl-CoA. Lauroyl-CoA + FAD <=> 2-trans-Dodecenoyl-CoA + FADH2 (R03857, EC 1.3.8.7). Catalysed by acyl-CoA dehydrogenase: NEUTE1DRAFT_127677, NEUTE1DRAFT_90322.
Step 10: 2-trans-Dodecenoyl-CoA <=> (S)-3-Hydroxydodecanoyl-CoA. (S)-3-Hydroxydodecanoyl-CoA <=> 2-trans-Dodecenoyl-CoA + H2O (R04170, EC 4.2.1.17). Catalysed by enoyl-CoA hydratase: NEUTE1DRAFT_121907.
Step 11: (S)-3-Hydroxydodecanoyl-CoA <=> 3-Oxododecanoyl-CoA. Reaction R04741. No gene is listed for this step.
Step 12: 3-Oxododecanoyl-CoA <=> Decanoyl-CoA + Acetyl-CoA. Decanoyl-CoA + Acetyl-CoA <=> CoA + 3-Oxododecanoyl-CoA (R04742, EC 2.3.1.16). Catalysed by acetyl-CoA acyltransferase 1: NEUTE1DRAFT_68512, NEUTE1DRAFT_77879, NEUTE1DRAFT_87502.
Step 13: Decanoyl-CoA <=> trans-Dec-2-enoyl-CoA. Decanoyl-CoA + FAD <=> trans-Dec-2-enoyl-CoA + FADH2 (R04754, EC 1.3.8.7). Catalysed by acyl-CoA dehydrogenase: NEUTE1DRAFT_127677, NEUTE1DRAFT_90322.
Step 14: trans-Dec-2-enoyl-CoA <=> (S)-Hydroxydecanoyl-CoA. (S)-Hydroxydecanoyl-CoA <=> trans-Dec-2-enoyl-CoA + H2O (R04744, EC 4.2.1.17). Catalysed by enoyl-CoA hydratase: NEUTE1DRAFT_121907.
Step 15: (S)-Hydroxydecanoyl-CoA <=> 3-Oxodecanoyl-CoA. Reaction R04743. No gene is listed for this step.
Step 16: 3-Oxodecanoyl-CoA <=> Octanoyl-CoA + Acetyl-CoA. Octanoyl-CoA + Acetyl-CoA <=> CoA + 3-Oxodecanoyl-CoA (R03778, EC 2.3.1.16). Catalysed by acetyl-CoA acyltransferase 1: NEUTE1DRAFT_68512, NEUTE1DRAFT_77879, NEUTE1DRAFT_87502.
Step 17: Octanoyl-CoA <=> trans-Oct-2-enoyl-CoA. Octanoyl-CoA + FAD <=> trans-Oct-2-enoyl-CoA + FADH2 (R03777, EC 1.3.8.7). Catalysed by acyl-CoA dehydrogenase: NEUTE1DRAFT_127677, NEUTE1DRAFT_90322.
Step 18: trans-Oct-2-enoyl-CoA <=> (S)-3-Hydroxyoctanoyl-CoA. (S)-3-Hydroxyoctanoyl-CoA <=> trans-Oct-2-enoyl-CoA + H2O (R04746, EC 4.2.1.17). Catalysed by enoyl-CoA hydratase: NEUTE1DRAFT_121907.
Step 19: (S)-3-Hydroxyoctanoyl-CoA <=> 3-Oxooctanoyl-CoA. Reaction R04745. No gene is listed for this step.
Step 20: 3-Oxooctanoyl-CoA <=> Hexanoyl-CoA + Acetyl-CoA. Hexanoyl-CoA + Acetyl-CoA <=> CoA + 3-Oxooctanoyl-CoA (R04747, EC 2.3.1.16). Catalysed by acetyl-CoA acyltransferase 1: NEUTE1DRAFT_68512, NEUTE1DRAFT_77879, NEUTE1DRAFT_87502.
Step 21: Hexanoyl-CoA <=> trans-Hex-2-enoyl-CoA. Hexanoyl-CoA + FAD <=> trans-Hex-2-enoyl-CoA + FADH2 (R04751, EC 1.3.8.5, 1.3.8.7). Catalysed by acyl-CoA dehydrogenase: NEUTE1DRAFT_127677, NEUTE1DRAFT_90322; short-chain 2-methylacyl-CoA dehydrogenase: NEUTE1DRAFT_145014 (NEUTE1DRAFT145014).
Step 22: trans-Hex-2-enoyl-CoA <=> (S)-Hydroxyhexanoyl-CoA. (S)-Hydroxyhexanoyl-CoA <=> trans-Hex-2-enoyl-CoA + H2O (R04749, EC 4.2.1.17). Catalysed by enoyl-CoA hydratase: NEUTE1DRAFT_121907.
Step 23: (S)-Hydroxyhexanoyl-CoA <=> 3-Oxohexanoyl-CoA. Reaction R04748. No gene is listed for this step.
Step 24: 3-Oxohexanoyl-CoA <=> Butanoyl-CoA + Acetyl-CoA. Acetyl-CoA + Butanoyl-CoA <=> CoA + 3-Oxohexanoyl-CoA (R01177, EC 2.3.1.16, 2.3.1.9). Catalysed by acetyl-CoA C-acetyltransferase: NEUTE1DRAFT_150487, NEUTE1DRAFT_78625; acetyl-CoA acyltransferase 1: NEUTE1DRAFT_68512, NEUTE1DRAFT_77879, NEUTE1DRAFT_87502.
Step 25: Butanoyl-CoA <=> Crotonoyl-CoA. Butanoyl-CoA + FAD <=> FADH2 + Crotonoyl-CoA (R01175, EC 1.3.8.7). Catalysed by acyl-CoA dehydrogenase: NEUTE1DRAFT_127677, NEUTE1DRAFT_90322; short-chain 2-methylacyl-CoA dehydrogenase: NEUTE1DRAFT_145014.
Step 26: Crotonoyl-CoA <=> (S)-3-Hydroxybutanoyl-CoA. (S)-3-Hydroxybutanoyl-CoA <=> Crotonoyl-CoA + H2O (R03026, EC 4.2.1.17). Catalysed by enoyl-CoA hydratase: NEUTE1DRAFT_121907.
Step 27: (S)-3-Hydroxybutanoyl-CoA <=> Acetoacetyl-CoA. Reaction R01975. No gene is listed for this step.
Step 28: Acetoacetyl-CoA <=> Acetyl-CoA. Reaction R00238 (NEUTE1DRAFT_150487, NEUTE1DRAFT_78625, NEUTE1DRAFT_68512, NEUTE1DRAFT_77879, NEUTE1DRAFT_87502), as in step 1 of reaction sequence 14.

[Reaction sequence 55]
Step 1: Dolichyl phosphate <=> N-Acetyl-D-glucosaminyldiphosphodolichol. UDP-N-acetyl-alpha-D-glucosamine + Dolichyl phosphate <=> UMP + N-Acetyl-D-glucosaminyldiphosphodolichol (R05969, EC 2.7.8.15). Catalysed by UDP-N-acetylglucosamine--dolichyl-phosphate N-acetylglucosaminephosphotransferase: NEUTE1DRAFT_121235 (NEUTE1DRAFT121235).
Step 2: N-Acetyl-D-glucosaminyldiphosphodolichol <=> N,N'-Chitobiosyldiphosphodolichol. UDP-N-acetyl-D-glucosamine + N-Acetyl-D-glucosaminyldiphosphodolichol <=> UDP + N,N'-Chitobiosyldiphosphodolichol (R05970, EC 2.4.1.141). Catalysed by beta-1,4-N-acetylglucosaminyltransferase: NEUTE1DRAFT_123317 (NEUTE1DRAFT123317).
Step 3: N,N'-Chitobiosyldiphosphodolichol <=> (GlcNAc)2 (Man)1 (PP-Dol)1. GDP-D-mannose + N,N'-Chitobiosyldiphosphodolichol <=> GDP + G00003 (R05972, EC 2.4.1.142). Catalysed by beta-1,4-mannosyltransferase: NEUTE1DRAFT_121451 (NEUTE1DRAFT121451).
Step 4: (GlcNAc)2 (Man)1 (PP-Dol)1 <=> (GlcNAc)2 (Man)2 (PP-Dol)1. GDP-D-mannose + G00003 <=> GDP + G00004 (R05973, EC 2.4.1.132). Catalysed by alpha-1,3/alpha-1,6-mannosyltransferase: NEUTE1DRAFT_66075 (NEUTE1DRAFT66075).
Step 5: (GlcNAc)2 (Man)2 (PP-Dol)1 <=> (GlcNAc)2 (Man)3 (PP-Dol)1. GDP-D-mannose + G00004 <=> GDP + G00005 (R06238, EC 2.4.1.257). Catalysed by alpha-1,3/alpha-1,6-mannosyltransferase: NEUTE1DRAFT_66075.
Step 6: (GlcNAc)2 (Man)3 (PP-Dol)1 <=> (GlcNAc)2 (Man)4 (PP-Dol)1. G00005 + GDP-D-mannose <=> G10526 + GDP (R06127, EC 2.4.1.131). Catalysed by alpha-1,2-mannosyltransferase: NEUTE1DRAFT_123179 (NEUTE1DRAFT123179).
Step 7: (GlcNAc)2 (Man)4 (PP-Dol)1 <=> (GlcNAc)2 (Man)5 (PP-Dol)1. G10526 + GDP-D-mannose <=> G00006 + GDP (R06128, EC 2.4.1.131). Catalysed by alpha-1,2-mannosyltransferase: NEUTE1DRAFT_123179.
Step 8: (GlcNAc)2 (Man)5 (PP-Dol)1 <=> (GlcNAc)2 (Man)6 (PP-Dol)1. Dolichyl phosphate D-mannose + G00006 <=> Dolichyl phosphate + G10595 (R06258, EC 2.4.1.258). Catalysed by alpha-1,3-mannosyltransferase: NEUTE1DRAFT_78420 (NEUTE1DRAFT78420).
Step 9: (GlcNAc)2 (Man)6 (PP-Dol)1 <=> (GlcNAc)2 (Man)7 (PP-Dol)1. Dolichyl phosphate D-mannose + G10595 <=> Dolichyl phosphate + G10596 (R06259, EC 2.4.1.259). Catalysed by alpha-1,2-mannosyltransferase: NEUTE1DRAFT_60663 (NEUTE1DRAFT60663).
Step 10: (GlcNAc)2 (Man)7 (PP-Dol)1 <=> (GlcNAc)2 (Man)8 (PP-Dol)1. Dolichyl phosphate D-mannose + G10596 <=> Dolichyl phosphate + G10597 (R06260, EC 2.4.1.260). Catalysed by alpha-1,6-mannosyltransferase: NEUTE1DRAFT_88888 (NEUTE1DRAFT88888).
Step 11: (GlcNAc)2 (Man)8 (PP-Dol)1 <=> (GlcNAc)2 (Man)9 (PP-Dol)1. Dolichyl phosphate D-mannose + G10597 <=> Dolichyl phosphate + G00007 (R06261, EC 2.4.1.261). Catalysed by alpha-1,2-mannosyltransferase: NEUTE1DRAFT_60663.
Step 12: From the substrate of step 1: Dolichyl phosphate <=> Dolichyl beta-D-glucosyl phosphate. UDP-glucose + Dolichyl phosphate <=> UDP + Dolichyl beta-D-glucosyl phosphate (R01005, EC 2.4.1.117). Catalysed by dolichyl-phosphate beta-glucosyltransferase: NEUTE1DRAFT_60321 (NEUTE1DRAFT60321).
Step 13: Dolichyl beta-D-glucosyl phosphate + (GlcNAc)2 (Man)9 (PP-Dol)1 <=> (Glc)1 (GlcNAc)2 (Man)9 (PP-Dol)1. Dolichyl D-glucosyl phosphate + G00007 <=> Dolichyl phosphate + G10598 (R06262, EC 2.4.1.267). Catalysed by alpha-1,3-glucosyltransferase: NEUTE1DRAFT_114446 (NEUTE1DRAFT114446).
Step 14: (Glc)1 (GlcNAc)2 (Man)9 (PP-Dol)1 <=> (Glc)2 (GlcNAc)2 (Man)9 (PP-Dol)1. Dolichyl D-glucosyl phosphate + G10598 <=> Dolichyl phosphate + G10599 (R06263, EC 2.4.1.265). Catalysed by alpha-1,3-glucosyltransferase: NEUTE1DRAFT_63156 (NEUTE1DRAFT63156).
Step 15: (Glc)2 (GlcNAc)2 (Man)9 (PP-Dol)1 <=> (Glc)3 (GlcNAc)2 (Man)9 (PP-Dol)1. Dolichyl D-glucosyl phosphate + G10599 <=> Dolichyl phosphate + G00008 (R06264, EC 2.4.1.256). Catalysed by alpha-1,2-glucosyltransferase: NEUTE1DRAFT_128956 (NEUTE1DRAFT128956).

[Reaction sequence 56 (genes listed for only part of it)]
Step 1: trans,trans-Farnesyl diphosphate <=> Presqualene diphosphate. Reaction R00702 (NEUTE1DRAFT_67078), as in step 1 of reaction sequence 2.
Step 2: Presqualene diphosphate <=> Squalene. Reaction R02872 (NEUTE1DRAFT_67078), as in step 2 of reaction sequence 2.
Step 3: Squalene <=> (S)-2,3-Epoxysqualene. Reaction R02874 (NEUTE1DRAFT_116406), as in step 3 of reaction sequence 2.
Step 4: (S)-2,3-Epoxysqualene <=> Lanosterol. Reaction R03199 (NEUTE1DRAFT_127722), as in step 4 of reaction sequence 2.
Step 5: Lanosterol <=> 4,4-Dimethyl-5alpha-cholesta-8,14,24-trien-3beta-ol. Reaction R05640 (NEUTE1DRAFT_119039), as in step 5 of reaction sequence 2.
Step 6: 4,4-Dimethyl-5alpha-cholesta-8,14,24-trien-3beta-ol <=> 14-Demethyllanosterol. Reaction R05639 (NEUTE1DRAFT_64261), as in step 6 of reaction sequence 2.
Step 7: 14-Demethyllanosterol <=> 4alpha-Methylzymosterol-4-carboxylate. Reaction R07509 (NEUTE1DRAFT_116421), as in step 7 of reaction sequence 2.
Step 8: 4alpha-Methylzymosterol-4-carboxylate <=> 3-Keto-4-methylzymosterol. Reaction R07494 (NEUTE1DRAFT_119017), as in step 8 of reaction sequence 2.
Step 9: 3-Keto-4-methylzymosterol <=> 4alpha-Methylzymosterol. Reaction R07495 (NEUTE1DRAFT_69544), as in step 9 of reaction sequence 2.
Step 10: 4alpha-Methylzymosterol <=> 4alpha-Carboxy-5alpha-cholesta-8,24-dien-3beta-ol. Reaction R12403 (NEUTE1DRAFT_116421), as in step 10 of reaction sequence 2.
Step 11: 4alpha-Carboxy-5alpha-cholesta-8,24-dien-3beta-ol <=> Zymosterone. Reaction R12404 (NEUTE1DRAFT_119017), as in step 11 of reaction sequence 2.
Step 12: Zymosterone <=> Zymosterol. Reaction R12405 (NEUTE1DRAFT_69544), as in step 12 of reaction sequence 2.
Step 13: Zymosterol <=> 5alpha-Cholest-8-en-3beta-ol. Reaction R07498. No gene is listed for this step.
Step 14: 5alpha-Cholest-8-en-3beta-ol <=> Lathosterol. Lathosterol <=> 5alpha-Cholest-8-en-3beta-ol (R03353, EC 5.3.3.5). Catalysed by cholestenol Delta-isomerase: NEUTE1DRAFT_42660 (NEUTE1DRAFT42660).
Step 15: Lathosterol <=> 7-Dehydrocholesterol. Lathosterol + 2 Ferrocytochrome b5 + Oxygen + 2 H+ <=> 7-Dehydrocholesterol + 2 Ferricytochrome b5 + 2 H2O (R07215, EC 1.14.19.20). Catalysed by Delta7-sterol 5-desaturase: NEUTE1DRAFT_116882, NEUTE1DRAFT_78153.
Step 16: 7-Dehydrocholesterol <=> Cholesterol. Reaction R01451 or R01456. No gene is listed for this step.

[Reaction sequence 57 (genes listed for only part of it)]
Step 1: CO2 + D-Ribulose 1,5-bisphosphate <=> 3-Phospho-D-glycerate. Reaction R00024. No gene is listed for this step.
Step 2: 3-Phospho-D-glycerate <=> 3-Phospho-D-glyceroyl phosphate. Reaction R01512 (NEUTE1DRAFT_116277), as in step 7 of reaction sequence 7.
Step 3: 3-Phospho-D-glyceroyl phosphate <=> D-Glyceraldehyde 3-phosphate. Reaction R01061 (NEUTE1DRAFT_95191), as in step 6 of reaction sequence 7.
Step 4: D-Glyceraldehyde 3-phosphate <=> Glycerone phosphate. Reaction R01015 (NEUTE1DRAFT_117133, NEUTE1DRAFT_136470), as in step 5 of reaction sequence 7.
Step 5: D-Glyceraldehyde 3-phosphate + Glycerone phosphate <=> D-Fructose 1,6-bisphosphate. Reaction R01068 (NEUTE1DRAFT_116181, NEUTE1DRAFT_121215), as in step 4 of reaction sequence 7.
Step 6: D-Fructose 1,6-bisphosphate <=> D-Fructose 6-phosphate. Reaction R00762 (NEUTE1DRAFT_87200), as in step 8 of reaction sequence 11.
Step 7: D-Fructose 6-phosphate + D-Glyceraldehyde 3-phosphate <=> D-Erythrose 4-phosphate + D-Xylulose 5-phosphate. Reaction R01067 (NEUTE1DRAFT_115859), as in step 8 of reaction sequence 4.
Step 8: D-Erythrose 4-phosphate + Glycerone phosphate <=> Sedoheptulose 1,7-bisphosphate. Sedoheptulose 1,7-bisphosphate <=> Glycerone phosphate + D-Erythrose 4-phosphate (R01829, EC 4.1.2.13). Catalysed by fructose-bisphosphate aldolase, class II: NEUTE1DRAFT_116181, NEUTE1DRAFT_121215.
Step 9: From the product of step 7: D-Erythrose 4-phosphate + D-Fructose 6-phosphate <=> Sedoheptulose 7-phosphate + D-Glyceraldehyde 3-phosphate. Reaction R08575 (NEUTE1DRAFT_149342), as in step 7 of reaction sequence 4.
Step 10: From the product of step 8: Sedoheptulose 1,7-bisphosphate <=> Sedoheptulose 7-phosphate. Sedoheptulose 1,7-bisphosphate + H2O <=> Sedoheptulose 7-phosphate + Orthophosphate (R01845, EC 3.1.3.37). Catalysed by sedoheptulose-bisphosphatase: NEUTE1DRAFT_145354 (NEUTE1DRAFT145354).
Step 11: Sedoheptulose 7-phosphate + D-Glyceraldehyde 3-phosphate <=> D-Ribose 5-phosphate + D-Xylulose 5-phosphate. Reaction R01641 (NEUTE1DRAFT_115859), as in step 6 of reaction sequence 4.
Step 12: D-Ribose 5-phosphate <=> D-Ribulose 5-phosphate. Reaction R01056 (NEUTE1DRAFT_59293, NEUTE1DRAFT_99573), as in step 5 of reaction sequence 4.
Step 13: From the product of step 11: D-Xylulose 5-phosphate <=> D-Ribulose 5-phosphate. Reaction R01529 (NEUTE1DRAFT_133863), as in step 4 of reaction sequence 4.
Step 14: D-Ribulose 5-phosphate <=> D-Ribulose 1,5-bisphosphate. Reaction R01523. No gene is listed for this step.

[Reaction sequence 58 (genes listed for only part of it)]
Step 1: GTP <=> Formamidopyrimidine nucleoside triphosphate. GTP + H2O <=> Formamidopyrimidine nucleoside triphosphate (R00428, EC 3.5.4.16). Catalysed by GTP cyclohydrolase IA: NEUTE1DRAFT_59057 (NEUTE1DRAFT59057).
Step 2: Formamidopyrimidine nucleoside triphosphate <=> 2,5-Diaminopyrimidine nucleoside triphosphate. Formamidopyrimidine nucleoside triphosphate + H2O <=> 2,5-Diaminopyrimidine nucleoside triphosphate + Formate (R05046, EC 3.5.4.16). Catalysed by GTP cyclohydrolase IA: NEUTE1DRAFT_59057.
Step 3: 2,5-Diaminopyrimidine nucleoside triphosphate <=> 2,5-Diamino-6-(5'-triphosphoryl-3',4'-trihydroxy-2'-oxopentyl)-amino-4-oxopyrimidine (R05048, EC 3.5.4.16). Catalysed by GTP cyclohydrolase IA: NEUTE1DRAFT_59057.
Step 4: 2,5-Diamino-6-(5'-triphosphoryl-3',4'-trihydroxy-2'-oxopentyl)-amino-4-oxopyrimidine <=> 7,8-Dihydroneopterin 3'-triphosphate. 7,8-Dihydroneopterin 3'-triphosphate + H2O <=> 2,5-Diamino-6-(5'-triphosphoryl-3',4'-trihydroxy-2'-oxopentyl)-amino-4-oxopyrimidine (R04639, EC 3.5.4.16). Catalysed by GTP cyclohydrolase IA: NEUTE1DRAFT_59057.
Step 5: 7,8-Dihydroneopterin 3'-triphosphate <=> Dihydroneopterin phosphate. Reaction R04638. No gene is listed for this step.
Step 6: Dihydroneopterin phosphate <=> 7,8-Dihydroneopterin. Reaction R04621. No gene is listed for this step.
- Alternative to steps 5-6: 7,8-Dihydroneopterin 3'-triphosphate <=> 7,8-Dihydroneopterin. 7,8-Dihydroneopterin 3'-triphosphate + 3 H2O <=> 7,8-Dihydroneopterin + 3 Orthophosphate (R04620, EC 3.1.3.1). Catalysed by alkaline phosphatase: NEUTE1DRAFT_82595 (NEUTE1DRAFT82595); alkaline phosphatase D: NEUTE1DRAFT_103223 (NEUTE1DRAFT103223), NEUTE1DRAFT_144393 (NEUTE1DRAFT144393), NEUTE1DRAFT_84952 (NEUTE1DRAFT84952).
Step 7: 7,8-Dihydroneopterin <=> 6-(Hydroxymethyl)-7,8-dihydropterin. Reaction R03504. No gene is listed for this step.
Step 8: 6-(Hydroxymethyl)-7,8-dihydropterin <=> 6-Hydroxymethyl-7,8-dihydropterin diphosphate. ATP + 6-(Hydroxymethyl)-7,8-dihydropterin <=> AMP + 6-Hydroxymethyl-7,8-dihydropterin diphosphate (R03503, EC 2.7.6.3). Catalysed by 2-amino-4-hydroxy-6-hydroxymethyldihydropteridine diphosphokinase / dihydropteroate synthase: NEUTE1DRAFT_80286 (NEUTE1DRAFT80286).
Step 9: From the product of step 7: 6-(Hydroxymethyl)-7,8-dihydropterin <=> Dihydropteroate. 6-(Hydroxymethyl)-7,8-dihydropterin + 4-Aminobenzoate <=> Dihydropteroate + H2O (R03066, EC 2.5.1.15). Catalysed by 2-amino-4-hydroxy-6-hydroxymethyldihydropteridine diphosphokinase / dihydropteroate synthase: NEUTE1DRAFT_80286.
Step 10: From the product of step 8: 6-Hydroxymethyl-7,8-dihydropterin diphosphate <=> Dihydropteroate. 6-Hydroxymethyl-7,8-dihydropterin diphosphate + 4-Aminobenzoate <=> Diphosphate + Dihydropteroate (R03067, EC 2.5.1.15). Catalysed by 2-amino-4-hydroxy-6-hydroxymethyldihydropteridine diphosphokinase / dihydropteroate synthase: NEUTE1DRAFT_80286.
Step 11: Dihydropteroate <=> Dihydrofolate. ATP + Dihydropteroate + L-Glutamate <=> ADP + Orthophosphate + Dihydrofolate (R02237, EC 6.3.2.12, 6.3.2.17). Catalysed by folylpolyglutamate synthase: NEUTE1DRAFT_90080 (NEUTE1DRAFT90080); dihydrofolate synthase: NEUTE1DRAFT_115854 (NEUTE1DRAFT115854).
Step 12: Dihydrofolate <=> Tetrahydrofolate. Reaction R00936 or R00939. No gene is listed for this step.

[Reaction sequence 59 (genes listed for only part of it)]
Step 1: 2-Oxoglutarate + Acetyl-CoA <=> (R)-2-Hydroxybutane-1,2,4-tricarboxylate. Reaction R00271 (NEUTE1DRAFT_68872), as in step 1 of reaction sequence 26.
Step 2: (R)-2-Hydroxybutane-1,2,4-tricarboxylate <=> (Z)-But-1-ene-1,2,4-tricarboxylate. Reaction R03444 (NEUTE1DRAFT_75176), as in step 2 of reaction sequence 26.
Step 3: (Z)-But-1-ene-1,2,4-tricarboxylate <=> Homoisocitrate. Reaction R04371 (NEUTE1DRAFT_58933), as in step 3 of reaction sequence 26.
Step 4: Homoisocitrate <=> 2-Oxoadipate. Reaction R01934 (NEUTE1DRAFT_119171), as in step 4 of reaction sequence 26.
Step 5: 2-Oxoadipate <=> L-2-Aminoadipate. Reaction R01939. No gene is listed for this step.
Step 6: L-2-Aminoadipate <=> L-2-Aminoadipate adenylate. L-2-Aminoadipate + ATP <=> L-2-Aminoadipate adenylate + Diphosphate (R03098, EC 1.2.1.95). Catalysed by L-2-aminoadipate reductase: NEUTE1DRAFT_126732 (NEUTE1DRAFT126732).
Step 7: L-2-Aminoadipate adenylate <=> alpha-Aminoadipoyl-S-acyl enzyme. L-2-Aminoadipate adenylate + Holo-Lys2 <=> alpha-Aminoadipoyl-S-acyl enzyme + AMP (R04863, EC 1.2.1.95). Catalysed by L-2-aminoadipate reductase: NEUTE1DRAFT_126732.
Step 8: alpha-Aminoadipoyl-S-acyl enzyme <=> L-2-Aminoadipate 6-semialdehyde. alpha-Aminoadipoyl-S-acyl enzyme + NADPH + H+ <=> L-2-Aminoadipate 6-semialdehyde + Holo-Lys2 + NADP+ (R04390, EC 1.2.1.95). Catalysed by L-2-aminoadipate reductase: NEUTE1DRAFT_126732.
Step 9: L-2-Aminoadipate 6-semialdehyde <=> N6-(L-1,3-Dicarboxypropyl)-L-lysine. N6-(L-1,3-Dicarboxypropyl)-L-lysine + NADP+ + H2O <=> L-Glutamate + L-2-Aminoadipate 6-semialdehyde + NADPH + H+ (R02315, EC 1.5.1.10). Catalysed by saccharopine dehydrogenase (NADP+, L-glutamate forming): NEUTE1DRAFT_58317 (NEUTE1DRAFT58317).
Step 10: N6-(L-1,3-Dicarboxypropyl)-L-lysine <=> L-Lysine. N6-(L-1,3-Dicarboxypropyl)-L-lysine + NAD+ + H2O <=> L-Lysine + 2-Oxoglutarate + NADH + H+ (R00715, EC 1.5.1.7). Catalysed by saccharopine dehydrogenase (NAD+, L-lysine forming): NEUTE1DRAFT_91293 (NEUTE1DRAFT91293).

[Reaction sequence 60]
Step 1: 1-Phosphatidyl-D-myo-inositol <=> (GlcNAc)1 (Ino-P)1. UDP-N-acetyl-D-glucosamine + 1-Phosphatidyl-D-myo-inositol <=> UDP + G00143 (R05916, EC 2.4.1.198). Catalysed by phosphatidylinositol N-acetylglucosaminyltransferase subunit A: NEUTE1DRAFT_146852 (NEUTE1DRAFT146852); phosphatidylinositol N-acetylglucosaminyltransferase subunit H: NEUTE1DRAFT_83901 (NEUTE1DRAFT83901); phosphatidylinositol N-acetylglucosaminyltransferase subunit C: NEUTE1DRAFT_89145 (NEUTE1DRAFT89145); phosphatidylinositol N-acetylglucosaminyltransferase subunit Q: NEUTE1DRAFT_124073 (NEUTE1DRAFT124073); dolichol phosphate-mannose biosynthesis regulatory protein: NEUTE1DRAFT_94837 (NEUTE1DRAFT94837).
Step 2: (GlcNAc)1 (Ino-P)1 <=> (GlcN)1 (Ino-P)1. G00143 + H2O <=> G00144 + Acetate (R05917, EC 3.5.1.89). Catalysed by N-acetylglucosaminylphosphatidylinositol deacetylase: NEUTE1DRAFT_80698 (NEUTE1DRAFT80698).
Step 3: (GlcN)1 (Ino-P)1 <=> (GlcN)1 (Ino(acyl)-P)1. G00144 + Palmitoyl-CoA <=> G00145 + CoA (R05918, EC 2.3.-.-). Catalysed by glucosaminylphosphatidylinositol acyltransferase: NEUTE1DRAFT_125678 (NEUTE1DRAFT125678).
Step 4: (GlcN)1 (Ino(acyl)-P)1 <=> (GlcN)1 (Ino(acyl)-P)1 (Man)1. Dolichyl phosphate D-mannose + G00145 <=> Dolichyl phosphate + G00146 (R05919, EC 2.4.1.-). Catalysed by GPI mannosyltransferase 1 subunit M: NEUTE1DRAFT_131199 (NEUTE1DRAFT131199).
Step 5: (GlcN)1 (Ino(acyl)-P)1 (Man)1 <=> (GlcN)1 (Ino(acyl)-P)1 (Man)2. G00146 + Dolichyl phosphate D-mannose <=> G13128 + Dolichyl phosphate (R12350, EC 2.4.1.-). Catalysed by GPI mannosyltransferase 2: NEUTE1DRAFT_88303 (NEUTE1DRAFT88303).
Step 6: (GlcN)1 (Ino(acyl)-P)1 (Man)2 <=> (GlcN)1 (Ino(acyl)-P)1 (Man)2 (EtN)1 (P)1. G13128 + Phosphatidylethanolamine <=> G00148 + 1,2-Diacyl-sn-glycerol (R12351, EC 2.7.-.-). Catalysed by GPI ethanolamine phosphate transferase 1: NEUTE1DRAFT_79667 (NEUTE1DRAFT79667).
Step 7: (GlcN)1 (Ino(acyl)-P)1 (Man)2 (EtN)1 (P)1 <=> (GlcN)1 (Ino(acyl)-P)1 (Man)3 (EtN)1 (P)1. Dolichyl phosphate D-mannose + G00148 <=> Dolichyl phosphate + G00149 (R05922, EC 2.4.1.-). Catalysed by GPI mannosyltransferase 3: NEUTE1DRAFT_81897 (NEUTE1DRAFT81897).
Step 8: (GlcN)1 (Ino(acyl)-P)1 (Man)3 (EtN)1 (P)1 <=> (GlcN)1 (Ino(acyl)-P)1 (Man)3 (EtN)2 (P)2. Phosphatidylethanolamine + G00149 <=> 1,2-Diacyl-sn-glycerol + G13044 (R08107, EC 2.7.-.-). Catalysed by GPI ethanolamine phosphate transferase 2/3 subunit F: NEUTE1DRAFT_75912 (NEUTE1DRAFT75912); GPI ethanolamine phosphate transferase 3 subunit O: NEUTE1DRAFT_62553 (NEUTE1DRAFT62553).
Step 9: (GlcN)1 (Ino(acyl)-P)1 (Man)3 (EtN)2 (P)2 <=> (GlcN)1 (Ino(acyl)-P)1 (Man)3 (EtN)3 (P)3. Phosphatidylethanolamine + G13044 <=> 1,2-Diacyl-sn-glycerol + G13152 (R12702, EC 2.7.-.-). Catalysed by GPI ethanolamine phosphate transferase 2/3 subunit F: NEUTE1DRAFT_75912; ethanolamine phosphate transferase 2 subunit G: NEUTE1DRAFT_122008 (NEUTE1DRAFT122008).

[Reaction sequence 61 (genes listed for only part of it)]
Step 1: 5-Phospho-alpha-D-ribose 1-diphosphate + L-Glutamine <=> 5-Phosphoribosylamine. 5-Phosphoribosylamine + Diphosphate + L-Glutamate <=> L-Glutamine + 5-Phospho-alpha-D-ribose 1-diphosphate + H2O (R01072, EC 2.4.2.14). Catalysed by amidophosphoribosyltransferase: NEUTE1DRAFT_143781 (NEUTE1DRAFT143781).
Step 2: 5-Phosphoribosylamine <=> 5'-Phosphoribosylglycinamide. Reaction R04144. No gene is listed for this step.
Step 3: 5'-Phosphoribosylglycinamide <=> 5'-Phosphoribosyl-N-formylglycinamide. 10-Formyltetrahydrofolate + 5'-Phosphoribosylglycinamide <=> Tetrahydrofolate + 5'-Phosphoribosyl-N-formylglycinamide (R04325, EC 2.1.2.2). Catalysed by phosphoribosylglycinamide formyltransferase: NEUTE1DRAFT_118621 (NEUTE1DRAFT118621).
Step 4: 5'-Phosphoribosyl-N-formylglycinamide <=> 2-(Formamido)-N1-(5'-phosphoribosyl)acetamidine. ATP + 5'-Phosphoribosyl-N-formylglycinamide + L-Glutamine + H2O <=> ADP + Orthophosphate + 2-(Formamido)-N1-(5'-phosphoribosyl)acetamidine + L-Glutamate (R04463, EC 6.3.5.3). Catalysed by phosphoribosylformylglycinamidine synthase: NEUTE1DRAFT_116562 (NEUTE1DRAFT116562).
Step 5: 2-(Formamido)-N1-(5'-phosphoribosyl)acetamidine <=> Aminoimidazole ribotide. Reaction R04208. No gene is listed for this step.
Step 6: Aminoimidazole ribotide <=> 5-Carboxyamino-1-(5-phospho-D-ribosyl)imidazole. Reaction R07404. No gene is listed for this step.
Step 7: 5-Carboxyamino-1-(5-phospho-D-ribosyl)imidazole <=> 1-(5-Phospho-D-ribosyl)-5-amino-4-imidazolecarboxylate. Reaction R07405. No gene is listed for this step.
- Alternative to steps 6-7: Aminoimidazole ribotide <=> 1-(5-Phospho-D-ribosyl)-5-amino-4-imidazolecarboxylate. 1-(5-Phospho-D-ribosyl)-5-amino-4-imidazolecarboxylate <=> Aminoimidazole ribotide + CO2 (R04209, EC 4.1.1.21). Catalysed by phosphoribosylaminoimidazole carboxylase: NEUTE1DRAFT_72443 (NEUTE1DRAFT72443).
Step 8: 1-(5-Phospho-D-ribosyl)-5-amino-4-imidazolecarboxylate <=> 1-(5'-Phosphoribosyl)-5-amino-4-(N-succinocarboxamide)-imidazole. ATP + 1-(5-Phospho-D-ribosyl)-5-amino-4-imidazolecarboxylate + L-Aspartate <=> ADP + Orthophosphate + 1-(5'-Phosphoribosyl)-5-amino-4-(N-succinocarboxamide)-imidazole (R04591, EC 6.3.2.6). Catalysed by phosphoribosylaminoimidazole-succinocarboxamide synthase: NEUTE1DRAFT_118873 (NEUTE1DRAFT118873).
Step 9: 1-(5'-Phosphoribosyl)-5-amino-4-(N-succinocarboxamide)-imidazole <=> 1-(5'-Phosphoribosyl)-5-amino-4-imidazolecarboxamide. 1-(5'-Phosphoribosyl)-5-amino-4-(N-succinocarboxamide)-imidazole <=> Fumarate + 1-(5'-Phosphoribosyl)-5-amino-4-imidazolecarboxamide (R04559, EC 4.3.2.2). Catalysed by adenylosuccinate lyase: NEUTE1DRAFT_121981.
Step 10: 1-(5'-Phosphoribosyl)-5-amino-4-imidazolecarboxamide <=> 1-(5'-Phosphoribosyl)-5-formamido-4-imidazolecarboxamide. 10-Formyltetrahydrofolate + 1-(5'-Phosphoribosyl)-5-amino-4-imidazolecarboxamide <=> Tetrahydrofolate + 1-(5'-Phosphoribosyl)-5-formamido-4-imidazolecarboxamide (R04560, EC 2.1.2.3). Catalysed by phosphoribosylaminoimidazolecarboxamide formyltransferase / IMP cyclohydrolase: NEUTE1DRAFT_119037 (NEUTE1DRAFT119037).
Step 11: 1-(5'-Phosphoribosyl)-5-formamido-4-imidazolecarboxamide <=> IMP. IMP + H2O <=> 1-(5'-Phosphoribosyl)-5-formamido-4-imidazolecarboxamide (R01127, EC 3.5.4.10). Catalysed by phosphoribosylaminoimidazolecarboxamide formyltransferase / IMP cyclohydrolase: NEUTE1DRAFT_119037.

[Reaction sequence 62 (genes listed for only part of it)]
Step 1: L-Methionine <=> S-Adenosyl-L-methionine. Reaction R00177 (NEUTE1DRAFT_73194), as in step 1 of reaction sequence 24.
Step 2: S-Adenosyl-L-methionine <=> S-Adenosylmethioninamine. S-Adenosyl-L-methionine + H+ <=> S-Adenosylmethioninamine + CO2 (R00178, EC 4.1.1.50). Catalysed by S-adenosylmethionine decarboxylase: NEUTE1DRAFT_57981 (NEUTE1DRAFT57981).
Step 3: S-Adenosylmethioninamine <=> 5'-Methylthioadenosine. S-Adenosylmethioninamine + Putrescine <=> 5'-Methylthioadenosine + Spermidine (R01920, EC 2.5.1.16). Catalysed by spermidine synthase: NEUTE1DRAFT_115772 (NEUTE1DRAFT115772).
Step 4: 5'-Methylthioadenosine <=> 5-Methylthio-D-ribose. Reaction R01401. No gene is listed for this step.
Step 5: 5-Methylthio-D-ribose <=> S-Methyl-5-thio-D-ribose 1-phosphate. Reaction R04143. No gene is listed for this step.
- Alternative to steps 4-5: 5'-Methylthioadenosine <=> S-Methyl-5-thio-D-ribose 1-phosphate. 5'-Methylthioadenosine + Orthophosphate <=> Adenine + S-Methyl-5-thio-D-ribose 1-phosphate (R01402, EC 2.4.2.28). Catalysed by 5'-methylthioadenosine phosphorylase: NEUTE1DRAFT_69275 (NEUTE1DRAFT69275).
Step 6: S-Methyl-5-thio-D-ribose 1-phosphate <=> S-Methyl-5-thio-D-ribulose 1-phosphate (R04420, EC 5.3.1.23). Catalysed by methylthioribose-1-phosphate isomerase: NEUTE1DRAFT_67681 (NEUTE1DRAFT67681).
Step 7: S-Methyl-5-thio-D-ribulose 1-phosphate <=> 2,3-Diketo-5-methylthiopentyl-1-phosphate. S-Methyl-5-thio-D-ribulose 1-phosphate <=> 2,3-Diketo-5-methylthiopentyl-1-phosphate + H2O (R07392, EC 4.2.1.109). Catalysed by methylthioribulose-1-phosphate dehydratase: NEUTE1DRAFT_74605 (NEUTE1DRAFT74605).
Step 8: 2,3-Diketo-5-methylthiopentyl-1-phosphate <=> 2-Hydroxy-3-keto-5-methylthiopentenyl-1-phosphate. Reaction R07393. No gene is listed for this step.
Step 9: 2-Hydroxy-3-keto-5-methylthiopentenyl-1-phosphate <=> 1,2-Dihydroxy-5-(methylthio)pent-1-en-3-one. Reaction R07394. No gene is listed for this step.
- Alternative to steps 8-9: 2,3-Diketo-5-methylthiopentyl-1-phosphate <=> 1,2-Dihydroxy-5-(methylthio)pent-1-en-3-one. 2,3-Diketo-5-methylthiopentyl-1-phosphate + H2O <=> 1,2-Dihydroxy-5-(methylthio)pent-1-en-3-one + Orthophosphate (R07395, EC 3.1.3.77). Catalysed by enolase-phosphatase E1: NEUTE1DRAFT_122023 (NEUTE1DRAFT122023).

This pathway is Metabolic pathways - Neurospora tetrasperma.
KEGG pathway nte01100
